One subsystem of Results_151012_ethanol_0.25_iMM904_NADcorrected_1127_FTHFLm_YPEtoh_g_m_n_c (tlawrence3/Tasmanian-Devil), a genome-scale metabolic model of Saccharomyces cerevisiae S288C: 9 reactions and 13 genes.
The model file names no subsystems; reactions are grouped by the subsystem or pathway that their identifiers have in BiGG, VMH, KEGG or MetaCyc, so a group may be only a fragment of its pathway.

reaction | equation | compartment | EC | gene rule | PMID
R_G6PDH2 | D Glucose 6 phosphate => 6 phospho D glucono 1 5 lactone | cytosol | - | ZWF1 | -
6-phosphogluconolactonase | 6 phospho D glucono 1 5 lactone => 6 Phospho D gluconate | cytosol | 3.1.1.31 | SOL1 or SOL3 or SOL4 or SOL2 | -
Phosphogluconate dehydrogenase | 6 Phospho D gluconate => CO2 + D Ribulose 5 phosphate | cytosol | 1.1.1.351, 1.1.1.44 | GND2 or GND1 | -
Ribulose 5-phosphate 3-epimerase | D Ribulose 5 phosphate <=> D Xylulose 5 phosphate | cytosol | 5.1.3.1 | RPE1 | -
Transketolase | alpha D Ribose 5 phosphate + D Xylulose 5 phosphate <=> Glyceraldehyde 3 phosphate + Sedoheptulose 7 phosphate | cytosol | 2.2.1.1 | TKL2 or TKL1 | -
Transaldolase | Glyceraldehyde 3 phosphate + Sedoheptulose 7 phosphate <=> D Erythrose 4 phosphate + D Fructose 6 phosphate | cytosol | 2.2.1.2 | TAL1 or NQM1 | -
Transketolase | D Erythrose 4 phosphate + D Xylulose 5 phosphate <=> D Fructose 6 phosphate + Glyceraldehyde 3 phosphate | cytosol | 2.2.1.1 | TKL1 or TKL2 | -
Ribose-5-phosphate isomerase | alpha D Ribose 5 phosphate <=> D Ribulose 5 phosphate | cytosol | 5.3.1.6 | RKI1 | -
Glucose 6 phosphate dehydrogenase  endoplasmic reticulum | D Glucose 6 phosphate => 6 phospho D glucono 1 5 lactone | endoplasmic reticulum | 1.1.1.363, 1.1.1.49 | - | -

Subsystem: Pentose phosphate pathway